AGORA2 Escherichia coli HM605: Heme synthesis
Organism: Escherichia coli HM605
9 reactions and 11 genes.

1. Ferrochelatase, Cytosol
   Fe2+ + Protoporphyrin → 2 H+ + Protoheme  (cytosol)
   Genes: ECHM_RS04350

2. Heme O synthase, EC 2.5.1.-
   Farnesyl diphosphate + H2O + Protoheme → Heme O + Diphosphate  (cytosol)
   Genes: ECHM_RS04590

3. glutamate-1-semialdehyde aminotransferase, EC 5.4.3.8
   L-Glutamate 1-semialdehyde ⇌ 5-Amino-4-oxopentanoate  (cytosol)
   Genes: ECHM_RS05880

4. Porphobilinogen Synthase, EC 4.2.1.24
   2 5-Amino-4-oxopentanoate → 2 H2O + H+ + Porphobilinogen  (cytosol)
   Genes: ECHM_RS04860

5. Hydroxymethylbilane Synthase, EC 2.5.1.61, 4.3.1.8
   H2O + 4 Porphobilinogen → Hydroxymethylbilane + 4 Ammonium  (cytosol)
   Genes: ECHM_RS10875

6. Uroporphyrinogen-Iii Synthase, EC 4.2.1.75
   Hydroxymethylbilane → H2O + Uroporphyrinogen III  (cytosol)
   Genes: (WP_000026059.1 or ECHM_RS10880) or (ECHM_RS04960 or WP_001275885.1)

7. Uroporphyrinogen Decarboxylase (Uroporphyrinogen Iii), EC 4.1.1.37
   4 H+ + Uroporphyrinogen III → 4 CO2 + Coproporphyrinogen III  (cytosol)
   Genes: ECHM_RS09775

8. Coproporphyrinogen Oxidase (O2 Required), EC 1.3.3.3
   Coproporphyrinogen III + 2 H+ + O2 → 2 CO2 + 2 H2O + Protoporphyrinogen IX  (cytosol)
   Genes: ECHM_RS18235

9. uroporphyrinogen decarboxylase (uroporphyrinogen I), EC 4.1.1.37
   UroporphyrinogenI + 4 H+ → 4 CO2 + Coproporphyrinogen I  (cytosol)
   Genes: ECHM_RS09775

Genes: ECHM_RS18235, ECHM_RS04350, ECHM_RS05880, ECHM_RS04590, ECHM_RS10875, ECHM_RS04860, WP_000026059.1, ECHM_RS10880, ECHM_RS04960, WP_001275885.1, ECHM_RS09775